Pyrimidine metabolism in an organism or community that the file does not name
Subsystem of P. dorei H1 (complicatedZ/CGP), a genome-scale metabolic model of an organism or community that the file does not name. It holds 58 reactions and 37 genes.
The model file names no subsystems; reactions are grouped by the subsystem or pathway that their identifiers have in BiGG, VMH, KEGG or MetaCyc, so a group may be only a fragment of its pathway.

- ATP + CMP + H+ ⇌ ADP + CDP in the cytosol. ATP:CMP phosphotransferase (EC 2.7.4.14, 2.7.4.25), encoded by DHBNJBAL_03083 or DHBNJBAL_00093.
- CDP + trdrd → H2O + dCDP + trdox in the cytosol. 2'-Deoxycytidine diphosphate:oxidized-thioredoxin 2'-oxidoreductase (EC 1.17.4.1), encoded by DHBNJBAL_01744 or DHBNJBAL_01745.
- ATP + dCDP ⇌ ADP + dCTP in the cytosol. ATP:dCDP phosphotransferase (EC 2.7.4.6), encoded by DHBNJBAL_03293.
- dCTP + Cytidine ⇌ CMP + H+ + dCDP in the cytosol. dCTP:cytidine 5'-phosphotransferase (EC 2.7.1.48), encoded by DHBNJBAL_04472 or DHBNJBAL_00730.
- ATP + H+ + dCMP ⇌ ADP + dCDP in the cytosol. ATP:dCMP phosphotransferase (EC 2.7.4.14, 2.7.4.25), encoded by DHBNJBAL_03083 or DHBNJBAL_00093.
- Uridine + dCTP ⇌ H+ + UMP + dCDP in the cytosol. dCTP:uridine 5'-phosphotransferase (EC 2.7.1.48), encoded by DHBNJBAL_04472 or DHBNJBAL_00730.
- dATP + Uridine ⇌ H+ + UMP + dADP in the cytosol. dATP:uridine 5'-phosphotransferase (EC 2.7.1.48), encoded by DHBNJBAL_04472 or DHBNJBAL_00730.
- H2O + UMP → Phosphate + Uridine in the cytosol. Uridine 5'-monophosphate phosphohydrolase (EC 3.1.3.5), encoded by DHBNJBAL_01617 or DHBNJBAL_01234 or DHBNJBAL_02944 or DHBNJBAL_02943 or DHBNJBAL_00071.
- Uridine + TTP → H+ + UMP + dTDP in the cytosol. dTTP:uridine 5'-phosphotransferase (EC 2.7.1.48), encoded by DHBNJBAL_04472 or DHBNJBAL_00730.
- dGTP + Uridine ⇌ H+ + UMP + dGDP in the cytosol. dGTP:uridine 5'-phosphotransferase (EC 2.7.1.48), encoded by DHBNJBAL_04472 or DHBNJBAL_00730.
- ATP + H+ + UMP ⇌ ADP + UDP in the cytosol. ATP:UMP phosphotransferase (EC 2.7.4.14, 2.7.4.22, 2.7.4.4), encoded by DHBNJBAL_00020.
- Uridine + dUTP ⇌ H+ + UMP + dUDP in the cytosol. dUTP:uridine 5'-phosphotransferase (EC 2.7.1.48), encoded by DHBNJBAL_04472 or DHBNJBAL_00730.
- ITP + Uridine ⇌ H+ + IDP + UMP in the cytosol. ITP:uridine 5'-phosphotransferase (EC 2.7.1.48), encoded by DHBNJBAL_00730.
- ITP + Cytidine ⇌ CMP + H+ + IDP in the cytosol. ITP:cytidine 5'-phosphotransferase (EC 2.7.1.48), encoded by DHBNJBAL_00730.
- dUTP + Cytidine ⇌ CMP + H+ + dUDP in the cytosol. dUTP:cytidine 5'-phosphotransferase (EC 2.7.1.48), encoded by DHBNJBAL_04472 or DHBNJBAL_00730.
- ATP + dUDP ⇌ ADP + dUTP in the cytosol. ATP:dUDP phosphotransferase (EC 2.7.4.6), encoded by DHBNJBAL_03293.
- H2O + dUTP → PPi + 2 H+ + dUMP in the cytosol. dUTP nucleotidohydrolase (EC 3.6.1.19, 3.6.1.23), encoded by DHBNJBAL_04456.
- H2O + dUMP → Phosphate + Deoxyuridine in the cytosol. 2'-Deoxyuridine 5'-monophosphate phosphohydrolase (EC 3.1.3.5), encoded by DHBNJBAL_00071 or DHBNJBAL_00071 or DHBNJBAL_01234 or DHBNJBAL_02944 or DHBNJBAL_02943 or DHBNJBAL_01617.
- ATP + Deoxyuridine → ADP + H+ + dUMP in the cytosol. ATP:deoxyuridine 5'-phosphotransferase (EC 2.7.1.21), encoded by DHBNJBAL_04807.
- 5-10-Methylenetetrahydrofolate + dUMP → dTMP + Dihydrofolate in the cytosol. 5,10-Methylenetetrahydrofolate:dUMP C-methyltransferase (EC 2.1.1.45), encoded by DHBNJBAL_00106 or DHBNJBAL_01562.
- H2O + dTMP → Phosphate + Thymidine in the cytosol. Thymidylate 5'-phosphohydrolase (EC 3.1.3.35, 3.1.3.5), encoded by DHBNJBAL_00071 or DHBNJBAL_01617 or DHBNJBAL_01234 or DHBNJBAL_02944 or DHBNJBAL_02943.
- ATP + Thymidine → ADP + H+ + dTMP in the cytosol. ATP:thymidine 5'-phosphotransferase (EC 2.7.1.21), encoded by DHBNJBAL_04807.
- Phosphate + Deoxyuridine ⇌ Uracil + deoxyribose-1-phosphate in the cytosol. deoxyuridine:orthophosphate 2-deoxy-D-ribosyltransferase (EC 2.4.2.1, 2.4.2.23, 2.4.2.3), encoded by DHBNJBAL_02219 or DHBNJBAL_04583.
- Uracil + PRPP → PPi + H+ + UMP in the cytosol. UMP:diphosphate phospho-alpha-D-ribosyltransferase (EC 2.4.2.9), encoded by DHBNJBAL_03918.
- dGTP + Cytidine ⇌ CMP + H+ + dGDP in the cytosol. dGTP:cytidine 5'-phosphotransferase (EC 2.7.1.48), encoded by DHBNJBAL_04472 or DHBNJBAL_00730.
- ATP + dTDP ⇌ ADP + TTP in the cytosol. ATP:dTDP phosphotransferase (EC 2.7.4.6), encoded by DHBNJBAL_03293.
- TTP + Cytidine → CMP + H+ + dTDP in the cytosol. dTTP:cytidine 5'-phosphotransferase (EC 2.7.1.48), encoded by DHBNJBAL_04472 or DHBNJBAL_00730.
- UTP + Uridine → UDP + H+ + UMP in the cytosol. UTP:uridine 5'-phosphotransferase (EC 2.7.1.48), encoded by DHBNJBAL_04472 or DHBNJBAL_00730.
- GTP + Uridine → GDP + H+ + UMP in the cytosol. GTP:uridine 5'-phosphotransferase (EC 2.7.1.48), encoded by DHBNJBAL_00730.
- ATP + Uridine → ADP + H+ + UMP in the cytosol. ATP:uridine 5'-phosphotransferase (EC 2.7.1.48), encoded by DHBNJBAL_00730.
- dATP + Cytidine ⇌ CMP + H+ + dADP in the cytosol. dATP:cytidine 5'-phosphotransferase (EC 2.7.1.48), encoded by DHBNJBAL_04472 or DHBNJBAL_00730.
- NADPH + H+ + trdox ⇌ NADP + trdrd in the cytosol. NADPH:oxidized-thioredoxin oxidoreductase (EC 1.6.4.5, 1.8.1.9), encoded by DHBNJBAL_02196.
- CTP + trdrd → H2O + dCTP + trdox in the cytosol. 2'-Deoxyuridine 5'-triphosphate:oxydized-thioredoxin 2'-oxidoreductase (EC 1.17.4.2), encoded by DHBNJBAL_01756 or DHBNJBAL_04636.
- UTP + trdrd → H2O + dUTP + trdox in the cytosol. 2'-Deoxyuridine 5'-triphosphate:oxydized-thioredoxin 2'-oxidoreductase (EC 1.17.4.2), encoded by DHBNJBAL_01756 or DHBNJBAL_04636.
- UDP + trdrd → H2O + dUDP + trdox in the cytosol. 2'-Deoxyuridine 5'-diphosphate:oxidized-thioredoxin 2'-oxidoreductase (EC 1.17.4.1), encoded by DHBNJBAL_01744 or DHBNJBAL_01745.
- ATP + CDP ⇌ ADP + CTP in the cytosol. ATP:CDP phosphotransferase (EC 2.7.4.6), encoded by DHBNJBAL_03293.
- H2O + CTP → PPi + CMP + 2 H+ in the cytosol. CTP diphosphohydrolase (diphosphate-forming) (EC 3.6.1.-, 3.6.1.65, 3.6.1.8), encoded by DHBNJBAL_01057.
- ATP + 2'-Deoxy-5-hydroxymethylcytidine-5'-diphosphate → ADP + 2'-Deoxy-5-hydroxymethylcytidine-5'-triphosphate in the cytosol. ATP:2'-deoxy-5-hydroxymethylcytidine-5'-diphosphate phosphotransferase (EC 2.7.4.6), encoded by DHBNJBAL_03293.
- H2O + dCMP → Phosphate + Deoxycytidine in the cytosol. 2'-Deoxycytidine 5'-monophosphate phosphohydrolase (EC 3.1.3.-, 3.1.3.5), encoded by DHBNJBAL_00071 or DHBNJBAL_01234 or DHBNJBAL_02944 or DHBNJBAL_02943 or DHBNJBAL_01617.
- H2O + H+ + Deoxycytidine → NH3 + Deoxyuridine in the cytosol. Deoxycytidine aminohydrolase (EC 3.5.4.14, 3.5.4.5), encoded by DHBNJBAL_00703.
- H2O + H+ + dCMP → NH3 + dUMP in the cytosol. dCMP aminohydrolase (EC 3.5.4.12), encoded by DHBNJBAL_01109.
- H2O + S-Dihydroorotate ⇌ H+ + N-Carbamoyl-L-aspartate in the cytosol. (S)-Dihydroorotate amidohydrolase (EC 3.5.2.3), encoded by DHBNJBAL_00421.
- H2O + 2',3'-Cyclic CMP → H+ + 3'-CMP in the cytosol. 2',3'-Cyclic CMP 3'-nucleotidohydrolase (EC 3.1.4.16), encoded by DHBNJBAL_01234.
- H2O + CMP → Phosphate + Cytidine in the cytosol. Cytidine-5'-monophosphate phosphohydrolase (EC 3.1.3.5, 3.1.3.91), encoded by DHBNJBAL_00071 or DHBNJBAL_01234 or DHBNJBAL_02944 or DHBNJBAL_02943 or DHBNJBAL_01617.
- GTP + Cytidine → GDP + CMP + H+ in the cytosol. GTP:cytidine 5'-phosphotransferase (EC 2.7.1.-, 2.7.1.48), encoded by DHBNJBAL_00730.
- ATP + Cytidine → ADP + CMP + H+ in the cytosol. ATP:cytidine 5'-phosphotransferase (EC 2.7.1.-, 2.7.1.213, 2.7.1.48), encoded by DHBNJBAL_00730.
- UTP + Cytidine → UDP + CMP + H+ in the cytosol. UTP:cytidine 5'-phosphotransferase (EC 2.7.1.48), encoded by DHBNJBAL_00730.
- H2O + H+ + Cytidine → NH3 + Uridine in the cytosol. Cytidine aminohydrolase (EC 3.5.4.5), encoded by DHBNJBAL_00703.
- H2O + 2',3'-Cyclic UMP → H+ + 3'-UMP in the cytosol. 2',3'-Cyclic UMP 3'-nucleotidohydrolase (EC 3.1.4.16), encoded by DHBNJBAL_01234.
- H2O + 2 ATP + L-Glutamine + H2CO3 → 2 ADP + Phosphate + L-Glutamate + 2 H+ + Carbamoylphosphate in the cytosol. hydrogen-carbonate:L-glutamine amido-ligase (ADP-forming, carbamate-phosphorylating) (EC 6.3.5.5), encoded by (DHBNJBAL_02602 or DHBNJBAL_03235) and DHBNJBAL_02603.
- L-Aspartate + Carbamoylphosphate → Phosphate + H+ + N-Carbamoyl-L-aspartate in the cytosol. Carbamoyl-phosphate:L-aspartate carbamoyltransferase (EC 2.1.3.2), encoded by DHBNJBAL_01962 or DHBNJBAL_01961.
- NAD + S-Dihydroorotate ⇌ NADH + H+ + Orotate in the cytosol. (S)-dihydroorotate:NAD+ oxidoreductase (EC 1.3.1.14, 1.3.3.2), encoded by DHBNJBAL_01931 or DHBNJBAL_01930.
- PRPP + Orotate → PPi + H+ + Orotidylic acid in the cytosol. Orotidine-5'-phosphate:diphosphate phospho-alpha-D-ribosyl-transferase (EC 2.4.2.10), encoded by DHBNJBAL_03819.
- H+ + Orotidylic acid → CO2 + UMP in the cytosol. orotidine-5'-phosphate carboxy-lyase (UMP-forming) (EC 4.1.1.23), encoded by DHBNJBAL_02898.
- ATP + UDP ⇌ ADP + UTP in the cytosol. ATP:UDP phosphotransferase (EC 2.7.4.6), encoded by DHBNJBAL_03293.
- H2O + UTP → PPi + 2 H+ + UMP in the cytosol. Uridine triphosphate pyrophosphohydrolase (EC 3.6.1.19, 3.6.1.8), encoded by DHBNJBAL_01057.
- H2O + ATP + L-Glutamine + UTP → ADP + Phosphate + L-Glutamate + CTP + 2 H+ in the cytosol. UTP:L-glutamine amido-ligase (ADP-forming) (EC 6.3.4.2), encoded by DHBNJBAL_01976.
- ATP + NH3 + UTP → ADP + Phosphate + CTP + 2 H+ in the cytosol. UTP:ammonia ligase(ADP-forming) (EC 6.3.4.2), encoded by DHBNJBAL_01976.

Genes: DHBNJBAL_03083, DHBNJBAL_00093, DHBNJBAL_03293, DHBNJBAL_04472, DHBNJBAL_00730, DHBNJBAL_00071, DHBNJBAL_01234, DHBNJBAL_02944, DHBNJBAL_02943, DHBNJBAL_01617, DHBNJBAL_01756, DHBNJBAL_04636, DHBNJBAL_02898, DHBNJBAL_01109, DHBNJBAL_03819, DHBNJBAL_00421, DHBNJBAL_01057, DHBNJBAL_04807, DHBNJBAL_03918, DHBNJBAL_01976, DHBNJBAL_01962, DHBNJBAL_01961, DHBNJBAL_02602, DHBNJBAL_03235, DHBNJBAL_02603, DHBNJBAL_01931, DHBNJBAL_01930, DHBNJBAL_00703, DHBNJBAL_01744, DHBNJBAL_01745, DHBNJBAL_00020, DHBNJBAL_02219, DHBNJBAL_04583, DHBNJBAL_04456, DHBNJBAL_02196, DHBNJBAL_00106, DHBNJBAL_01562